One subsystem of Model Exported from COBRA Toolbox (duartetorreserick/Genome-scale_metabolic_reconstruction), a genome-scale metabolic model of an organism or community that the file does not name: 14 reactions and 54 genes.
The model file names no subsystems; reactions are grouped by the subsystem or pathway that their identifiers have in BiGG, VMH, KEGG or MetaCyc, so a group may be only a fragment of its pathway.

1. 3.1.3.56-RXN
   H2O + D-myo-inositol (1,4,5)-trisphosphate → phosphate + D-myo-inositol (1,4)-bisphosphate  (cytosol)
   Genes: G_PHVUL.003G228700 [PHVUL.003G228700] or G_PHVUL.003G074300 [PHVUL.003G074300] or G_PHVUL.002G005300 [PHVUL.002G005300]
   Rhea 19798; KEGG R03394

2. 3.1.3.57-RXN
   H2O + D-myo-inositol (1,4)-bisphosphate → phosphate + 1D-myo-inositol 4-monophosphate  (cytosol)
   Genes: G_PHVUL.002G190600 [PHVUL.002G190600]
   Rhea 15554; KEGG R03393

3. 2.7.1.134-RXN
   ATP + D-myo-inositol (3,4,5,6)-tetrakisphosphate → H+ + ADP + D-myo-inositol 1,3,4,5,6-pentakisphosphate  (cytosol)
   Genes: G_PHVUL.003G284100 [PHVUL.003G284100] or G_PHVUL.003G200900 [PHVUL.003G200900] or G_PHVUL.009G113600 [PHVUL.009G113600] or G_PHVUL.007G047700 [PHVUL.007G047700]
   Rhea 12453; KEGG R03479

4. 2.7.1.139-RXN, EC 2.7.1.159
   ATP + D-myo-inositol (1,3,4)-trisphosphate → H+ + ADP + D-myo-inositol (1,3,4,5)-tetrakisphosphate  (cytosol)
   Genes: G_PHVUL.003G284100 [PHVUL.003G284100] or G_PHVUL.003G200900 [PHVUL.003G200900] or G_PHVUL.009G113600 [PHVUL.009G113600] or G_PHVUL.007G047700 [PHVUL.007G047700] or G_PHVUL.001G232000 [PHVUL.001G232000] or G_PHVUL.002G139700 [PHVUL.002G139700]
   Rhea 13254; KEGG R03428

5. 2.7.1.151-RXN
   ATP + D-myo-inositol (1,4,5)-trisphosphate → H+ + ADP + D-myo-inositol (1,4,5,6)-tetrakisphosphate  (cytosol)
   Genes: G_PHVUL.011G214900 [PHVUL.011G214900]
   Rhea 17718; KEGG R05800

6. 1-PHOSPHATIDYLINOSITOL-KINASE-RXN, EC 2.7.1.67
   ATP + a 1-phosphatidyl-1D-myo-inositol → H+ + ADP + a 1-phosphatidyl-1D-myo-inositol 4-phosphate  (cytosol)
   Genes: G_PHVUL.010G114500 [PHVUL.010G114500] or G_PHVUL.003G037500 [PHVUL.003G037500] or G_PHVUL.009G052900 [PHVUL.009G052900] or G_PHVUL.009G149800 [PHVUL.009G149800] or G_PHVUL.009G009000 [PHVUL.009G009000] or G_PHVUL.008G025300 [PHVUL.008G025300] or G_PHVUL.001G117800 [PHVUL.001G117800] or G_PHVUL.006G113400 [PHVUL.006G113400] or G_PHVUL.002G271500 [PHVUL.002G271500] or G_PHVUL.002G299000 [PHVUL.002G299000] or G_PHVUL.002G165100 [PHVUL.002G165100]
   Rhea 19878; KEGG R03361

7. 2.7.1.68-RXN
   ATP + a 1-phosphatidyl-1D-myo-inositol 4-phosphate → H+ + ADP + a 1-phosphatidyl-1D-myo-inositol 4,5-bisphosphate  (cytosol)
   Genes: G_PHVUL.010G044000 [PHVUL.010G044000] or G_PHVUL.003G226200 [PHVUL.003G226200] or G_PHVUL.009G157200 [PHVUL.009G157200] or G_PHVUL.009G123000 [PHVUL.009G123000] or G_PHVUL.009G121200 [PHVUL.009G121200] or G_PHVUL.005G026200 [PHVUL.005G026200] or G_PHVUL.011G206300 [PHVUL.011G206300] or G_PHVUL.011G180000 [PHVUL.011G180000] or G_PHVUL.008G138500 [PHVUL.008G138500] or G_PHVUL.008G166900 [PHVUL.008G166900] or G_PHVUL.007G020500 [PHVUL.007G020500] or G_PHVUL.007G152000 [PHVUL.007G152000] or G_PHVUL.007G233500 [PHVUL.007G233500] or G_PHVUL.001G123800 [PHVUL.001G123800] or G_PHVUL.001G181400 [PHVUL.001G181400] or G_PHVUL.006G214700 [PHVUL.006G214700] or G_PHVUL.006G002100 [PHVUL.006G002100] or G_PHVUL.002G250000 [PHVUL.002G250000] or G_PHVUL.002G277600 [PHVUL.002G277600]
   Rhea 14426; KEGG R03469

8. 2.7.1.153-RXN
   ATP + a 1-phosphatidyl-1D-myo-inositol 4,5-bisphosphate → H+ + ADP + 1-phosphatidyl-1D-myo-inositol 3,4,5-trisphosphate  (cytosol)
   Rhea 21293; KEGG R04545

9. 3.1.3.67-RXN
   H2O + 1-phosphatidyl-1D-myo-inositol 3,4,5-trisphosphate → phosphate + a 1-phosphatidyl-1D-myo-inositol 4,5-bisphosphate  (cytosol)
   Genes: G_PHVUL.008G036300 [PHVUL.008G036300] or G_PHVUL.007G038300 [PHVUL.007G038300] or G_PHVUL.002G015700 [PHVUL.002G015700]
   Rhea 25018; KEGG R04513

10. 2.7.1.154-RXN
   ATP + a 1-phosphatidyl-1D-myo-inositol 4-phosphate → H+ + ADP + a 1-phosphatidyl-1D-myo-inositol 3,4-bisphosphate  (cytosol)
   Rhea 18374; KEGG R05795

11. 3.1.3.66-RXN
   H2O + a 1-phosphatidyl-1D-myo-inositol 3,4-bisphosphate → phosphate + a 1-phosphatidyl-1D-myo-inositol 3-phosphate  (cytosol)
   Genes: G_PHVUL.003G269400 [PHVUL.003G269400] or G_PHVUL.008G097750 [PHVUL.008G097750] or G_PHVUL.008G097800 [PHVUL.008G097800] or G_PHVUL.002G115600 [PHVUL.002G115600]
   Rhea 17194; KEGG R07299

12. 2.7.1.150-RXN
   ATP + a 1-phosphatidyl-1D-myo-inositol 3-phosphate → H+ + ADP + 1-phosphatidyl-1D-myo-inositol 3,5-bisphosphate  (cytosol)
   Genes: G_PHVUL.010G123500 [PHVUL.010G123500] or G_PHVUL.003G127000 [PHVUL.003G127000] or G_PHVUL.007G087000 [PHVUL.007G087000] or G_PHVUL.002G092900 [PHVUL.002G092900]
   Rhea 13610; KEGG R05802

13. 1-PHOSPHATIDYLINOSITOL-3-KINASE-RXN, EC 2.7.1.137
   ATP + a 1-phosphatidyl-1D-myo-inositol → H+ + ADP + a 1-phosphatidyl-1D-myo-inositol 3-phosphate  (cytosol)
   Genes: G_PHVUL.003G290900 [PHVUL.003G290900] or G_PHVUL.002G070100 [PHVUL.002G070100]
   Rhea 12710; KEGG R03362

14. 2.7.1.149-RXN
   ATP + a 1-phosphatidyl-1D-myo-inositol 5-phosphate → H+ + ADP + a 1-phosphatidyl-1D-myo-inositol 4,5-bisphosphate  (cytosol)
   Rhea 12281; KEGG R05803

Genes: G_PHVUL.003G228700, G_PHVUL.003G074300, G_PHVUL.002G005300, G_PHVUL.010G044000, G_PHVUL.003G226200, G_PHVUL.009G157200, G_PHVUL.009G123000, G_PHVUL.009G121200, G_PHVUL.005G026200, G_PHVUL.011G206300, G_PHVUL.011G180000, G_PHVUL.008G138500, G_PHVUL.008G166900, G_PHVUL.007G020500, G_PHVUL.007G152000, G_PHVUL.007G233500, G_PHVUL.001G123800, G_PHVUL.001G181400, G_PHVUL.006G214700, G_PHVUL.006G002100, G_PHVUL.002G250000, G_PHVUL.002G277600, G_PHVUL.003G284100, G_PHVUL.003G200900, G_PHVUL.009G113600, G_PHVUL.007G047700, G_PHVUL.003G269400, G_PHVUL.008G097750, G_PHVUL.008G097800, G_PHVUL.002G115600, G_PHVUL.010G123500, G_PHVUL.003G127000, G_PHVUL.007G087000, G_PHVUL.002G092900, G_PHVUL.002G190600, G_PHVUL.001G232000, G_PHVUL.002G139700, G_PHVUL.011G214900, G_PHVUL.010G114500, G_PHVUL.003G037500, G_PHVUL.009G052900, G_PHVUL.009G149800, G_PHVUL.009G009000, G_PHVUL.008G025300, G_PHVUL.001G117800, G_PHVUL.006G113400, G_PHVUL.002G271500, G_PHVUL.002G299000, G_PHVUL.002G165100, G_PHVUL.003G290900, G_PHVUL.002G070100, G_PHVUL.008G036300, G_PHVUL.007G038300, G_PHVUL.002G015700

Subsystem: Inositol phosphate metabolism